Tetrahydrobiopterin metabolism in Bacillus cereus VD169
Subsystem of AGORA2 Bacillus cereus VD169, a genome-scale metabolic model of Bacillus cereus VD169, version 2.01. It holds 5 reactions and 10 genes.

- GTP + H2O -> 7,8-dihydroneopterin 3-triphosphate(4-) + Formate + H+ in the cytosol. GTP Cyclohydrolase I (EC 3.5.4.16), encoded by 1053241.3.1343_1.peg or 1053241.3.5390_1.peg.
- 7,8-dihydroneopterin 3-triphosphate(4-) -> 6-pyruvoyl-5,6,7,8-tetrahydropterin + triphosphate(5-) in the cytosol. 6-Pyruvoyltetrahydropterin Synthase (EC 4.2.3.12), encoded by WP_000426939.1 or WP_000368414.1.
- 4a-hydroxytetrahydrobiopterin -> 6,7-dihydrobiopterin + H2O in the cytosol. Tetrahydrobiopterin-4A-Carbinolamine Dehydratase, encoded by IKA_RS20570 or WP_000979538.1.
- 6,7-dihydrobiopterin + H+ + NADH -> NAD+ + 5,6,7,8-tetrahydrobiopterin in the cytosol. 6, 7-Dihydropteridine Reductase (EC 1.5.1.34), encoded by WP_001170945.1 or WP_002164453.1 or IKA_RS15295 or IKA_RS13990.
- 6,7-dihydrobiopterin + H+ + NADPH -> NADP+ + 5,6,7,8-tetrahydrobiopterin in the cytosol. NADPH:6, 7-Dihydropteridine Oxidoreductase Ec:1.5.1.34, encoded by IKA_RS13990 or IKA_RS15295 or WP_002164453.1 or WP_001170945.1.